De Novo Triacylglycerol Biosynthesis TG(16:1(9Z)/22:4(7Z,10Z,13Z,16Z)/20:3(5Z,8Z,11Z)) (SMP0154607, PW156276)

Organism: Bos taurus
Category: Metabolite Pathway / Metabolic
Propagated by homology from SMP0021517

Reactions among these elements
1. Dihydroxyacetone phosphate + NADH => Glycerol 3-phosphate + NAD; enzyme: Glycerol-3-phosphate dehydrogenase [NAD(+)], cytoplasmic (GPD1)
2. Palmitoleyl-CoA + Glycerol 3-phosphate => Coenzyme A + LysoPA(16:1(9Z)/0:0); enzyme: Glycerol-3-phosphate acyltransferase (GNPAT), glycerol-3-phosphate acyltransferase
3. LysoPA(16:1(9Z)/0:0) + Adrenoyl-CoA => Coenzyme A + PA(16:1(9Z)/22:4(7Z,10Z,13Z,16Z)); enzyme: 1-Acyl-sn-glycerol-3-phosphate acyltransferase (AGPAT1)
4. PA(16:1(9Z)/22:4(7Z,10Z,13Z,16Z)) + Water => DG(16:1(9Z)/22:4(7Z,10Z,13Z,16Z)/0:0) + Phosphate; enzyme: Phosphatidate phosphatase
5. DG(16:1(9Z)/22:4(7Z,10Z,13Z,16Z)/0:0) + Meadoyl-CoA => TG(16:1(9Z)/22:4(7Z,10Z,13Z,16Z)/20:3(5Z,8Z,11Z)) + Coenzyme A; enzyme: Diacylglycerol O-acyltransferase

Proteins
Glycerol-3-phosphate dehydrogenase [NAD(+)], cytoplasmic (GPD1, Q5EA88)

Metabolites
Adrenoyl-CoA; Coenzyme A; DG(16:1(9Z)/22:4(7Z,10Z,13Z,16Z)/0:0); Dihydroxyacetone phosphate; Glycerol 3-phosphate; Hydrogen Ion; LysoPA(16:1(9Z)/0:0); Meadoyl-CoA; NAD; NADH; PA(16:1(9Z)/22:4(7Z,10Z,13Z,16Z)); Palmitoleyl-CoA; Phosphate; TG(16:1(9Z)/22:4(7Z,10Z,13Z,16Z)/20:3(5Z,8Z,11Z)); Water

Description
A triglyceride (TG, triacylglycerol, TAG, or triacylglyceride) is an ester derived from glycerol and three fatty acids. Triglycerides are the main constituents of body fat in humans and other animals, as well as vegetable fat. They are also present in the blood to enable the bidirectional transference of adipose fat and blood glucose from the liver, and are a major component of human skin oils. (Wikipedia) De novo biosynthesis of triglycerides is also known as the phosphatidic acid pathway, and it is mainly associated with the liver and adipose tissue. All membrane-localized enzymes are coloured dark green in the image. First, dihydroxyacetone phosphate (or glycerone phosphate) from glycolysis is used by the cytosolic enzyme glycerol-3-phosphate dehydrogenase [NAD(+)] to synthesize sn-glycerol 3-phosphate. Second, the mitochondrial outer membrane enzyme glycerol-3-phosphate acyltransferase esterifies an acyl-group to the sn-1 position of sn-glycerol 3-phosphate to form 1-acyl-sn-glycerol 3-phosphate (lysophosphatidic acid or LPA). The next three steps are localized to the endoplasmic reticulum membrane. The enzyme 1-acyl-sn-glycerol-3-phosphate acyltransferase converts LPA into phosphatidic acid (1,2-diacyl-sn-glycerol 3-phosphate) by esterifying an acyl-group to the sn-2 position of the glycerol backbone. Next, magnesium-dependent phosphatidate phosphatase catalyzes the conversion of phosphatidic acid into diacylglycerol. Last, the enzyme diacylglycerol O-acyltransferase synthesizes triacylglycerol from diacylglycerol and a fatty acyl-CoA.

References
PMID 16305752, PMID 16276094, PMID 11860120, PMID 19393038, PMID 11827942, PMID 12077321